Ascorbate and aldarate metabolism in Edwardsiella tarda (strain EIB202)
Subsystem of Path2Models BMID000000140397, a genome-scale metabolic model of Edwardsiella tarda (strain EIB202). It holds 6 reactions and 12 genes.
The model assigns no subsystems; reactions are grouped by the KEGG pathway of their KEGG reaction, so a group may be only a fragment of its pathway. Arrows are two-way because the pipeline did not curate directions.

reaction | equation | compartment | EC | gene rule | PMID
UDP-glucose:NAD+ 6-oxidoreductase | H2O + UDP-D-glucose(2-) + 2 NAD(+) <-> 3 H(+) + 2 NADH(2-) + UDP-alpha-D-glucuronate(3-) | intracellular | 1.1.1.22 | ETAE_1202 | -
R07671 | ascorbate + Protein N(pi)-phospho-L-histidine <-> Protein histidine + L-ascorbate-6-phosphate | intracellular | 2.7.1.69 | ETAE_0675 or ETAE_3026 or ETAE_3027 or ETAE_3028 or ETAE_3292 or ETAE_3293 or ETAE_3294 | -
R07677 | H2O + L-ascorbate-6-phosphate <-> H(+) + 3-dehydro-L-gulonate 6-phosphate | intracellular | 3.1.1.- | ETAE_3290 | -
3-dehydro-L-gulonate-6-phosphate carboxy-lyase | H(+) + 3-dehydro-L-gulonate 6-phosphate <-> L-xylulose 5-phosphate(2-) + CO(2) | intracellular | 4.1.1.85 | ETAE_3295 | -
L-ribulose-5-phosphate 3-epimerase | L-xylulose 5-phosphate(2-) <-> L-ribulose 5-phosphate(2-) | intracellular | 5.-.-.-, 5.1.3.1, 5.1.3.22 | ETAE_3296 | -
L-ribulose-5-phosphate 4-epimerase | D-xylulose 5-phosphate(2-) <-> L-ribulose 5-phosphate(2-) | intracellular | 5.1.3.4 | ETAE_3297 | -

Genes: ETAE_1202, ETAE_0675, ETAE_3026, ETAE_3027, ETAE_3028, ETAE_3292, ETAE_3293, ETAE_3294, ETAE_3290, ETAE_3297, ETAE_3295, ETAE_3296